One subsystem of Pichia pastoris (DTUBiobuilder-2021/Pheast), a genome-scale metabolic model of Komagataella pastoris: 3 reactions and 2 genes.

- Phenylpyruvate_C9H8O3 -> CO2_CO2 + Phenylacetaldehyde_C8H8O in the cytosol. 3-(indol-3-yl)pyruvate carboxy-lyase, encoded by PAS_chr3_0095 or PAS_chr4_0314.
- H2O_H2O + NAD+_C21H28N7O14P2 + Phenylacetaldehyde_C8H8O -> NADH_C21H29N7O14P2 + H+_H + Phenylacetic acid_C8H8O2 in the cytosol. Phenylacetaldehyde:NAD+ oxidoreductase, no gene assigned.
- Phenylacetic acid_C8H8O2 -> 4-Hydroxyphenylacetate_C8H8O3 in the cytosol. unclear reaction, no gene assigned.

Genes: PAS_chr3_0095, PAS_chr4_0314

Subsystem: Phenylalanine metabolism